Cardiolipin Biosynthesis CL(10:0/16:0/i-16:0/23:0) (SMP0178292)

Organism: Homo sapiens
Category: Metabolic

Summary
Cardiolipin (CL) is an important component of the inner mitochondrial membrane where it constitutes about 20% of the total lipid composition. It is essential for the optimal function of numerous enzymes that are involved in mitochondrial energy metabolism (Wikipedia). Cardiolipin biosynthesis occurs mainly in the mitochondria, but there also exists an alternative synthesis route for CDP-diacylglycerol that takes place in the endoplasmic reticulum. This second route may supplement this pathway. All membrane-localized enzymes are coloured dark green in the image. First, dihydroxyacetone phosphate (or glycerone phosphate) from glycolysis is used by the cytosolic enzyme glycerol-3-phosphate dehydrogenase [NAD(+)] to synthesize sn-glycerol 3-phosphate. Second, the mitochondrial outer membrane enzyme glycerol-3-phosphate acyltransferase esterifies an acyl-group to the sn-1 position of sn-glycerol 3-phosphate to form 1-acyl-sn-glycerol 3-phosphate (lysophosphatidic acid or LPA). Third, the enzyme 1-acyl-sn-glycerol-3-phosphate acyltransferase converts LPA into phosphatidic acid (PA or 1,2-diacyl-sn-glycerol 3-phosphate) by esterifying an acyl-group to the sn-2 position of the glycerol backbone. PA is then transferred to the inner mitochondrial membrane to continue cardiolipin synthesis. Fourth, magnesium-dependent phosphatidate cytidylyltransferase catalyzes the conversion of PA into CDP-diacylglycerol. Fifth, CDP-diacylglycerol--glycerol-3-phosphate 3-phosphatidyltransferase synthesizes phosphatidylglycerophosphate (PGP). Sixth, phosphatidylglycerophosphatase and protein-tyrosine phosphatase dephosphorylates PGP to form phosphatidylglycerol (PG). Last, cardiolipin synthase catalyzes the synthesis of cardiolipin by transferring a phosphatidyl group from a second CDP-diacylglycerol to PG. It requires a divalent metal cation cofactor.

References
PMID 16678169, PMID 21173190, PMID 22409430, PMID 16460752, PMID 24549054, PMID 7772607, PMID 14702039, PMID 17974005